One subsystem of The Consensus Genome-Scale Metabolic Model of Yeast (hongzhonglu/digital_cell_course), a genome-scale metabolic model of Saccharomyces cerevisiae S288C: 9 reactions and 7 genes.

reaction | equation | compartment | EC | gene rule | PMID
aldehyde dehydrogenase (tryptophol, NAD) | H+ + indol-3-ylacetaldehyde + NADH → NAD + tryptophol | cytoplasm | 1.1.1.-, 1.1.1.1, 1.1.1.284 | ADH5 [YBR145W] or SFA1 [YDL168W] or ADH1 [YOL086C] | 12702265
aldehyde dehydrogenase (tryptophol, NAD) | H+ + indol-3-ylacetaldehyde + NADH → NAD + tryptophol | mitochondrion | 1.1.1.1 | ADH4 [YGL256W] or ADH3 [YMR083W] | 12499363
tyrosine transaminase | 3-(4-hydroxyphenyl)pyruvate + L-glutamate ⇌ 2-oxoglutarate + L-tyrosine | cytoplasm | 2.6.1.39, 2.6.1.57 | ARO8 [YGL202W] | 9491082, 9491083
tyrosine transaminase | 3-(4-hydroxyphenyl)pyruvate + L-glutamate → 2-oxoglutarate + L-tyrosine | peroxisome | 2.6.1.1 | AAT2 [YLR027C] | -
acid phosphatase / phosphotransferase | H2O + O(4)-phospho-L-tyrosine → L-tyrosine + phosphate | cytoplasm | - | - | -
4-Hydroxyphenylpyruvate:oxygen oxidoreductase (hydroxylating,decarboxylating) | 3-(4-hydroxyphenyl)pyruvate + oxygen → carbon dioxide + homogentisate | cytoplasm | 1.13.11.27 | - | -
Homogentisate:oxygen 1,2-oxidoreductase (decyclizing) | oxygen + homogentisate → H+ + 4-maleylacetoacetate | cytoplasm | 1.13.11.5 | - | -
4-Maleylacetoacetate cis-trans-isomerase | 4-maleylacetoacetate → 4-fumarylacetoacetate | cytoplasm | 5.2.1.2 | - | -
4-fumarylacetoacetate fumarylhydrolase | H2O + 4-fumarylacetoacetate → fumarate + H+ + acetoacetate | cytoplasm | 3.7.1.2 | - | -

Subsystem: Tyrosine metabolism